Pathway: Peroxisome - Rhodococcus sp. 11-3
KEGG pathway rhou04146
Organism: Rhodococcus sp. 11-3 (Prokaryotes > Bacteria > Actinomycetota > Rhodococcus)
Projected from a reference pathway through KEGG orthologs, so not all of it need apply to this organism.
Only part of this genome's gene assignments is listed here.
Class: Cellular Processes > Transport and catabolism

Genes
KZJ41_18800: NADP-dependent isocitrate dehydrogenase [K00031; EC 1.1.1.42]
KZJ41_08485: FAD-binding oxidoreductase [K00803; EC 2.5.1.26]
KZJ41_22630: CoA transferase [K01796; EC 5.1.99.4]
KZJ41_12725: long-chain fatty acid--CoA ligase [K01897; EC 6.2.1.3]
KZJ41_16900: long-chain fatty acid--CoA ligase [K01897; EC 6.2.1.3]
KZJ41_17835: AMP-binding protein [K01897; EC 6.2.1.3]
KZJ41_25350: long-chain fatty acid--CoA ligase [K01897; EC 6.2.1.3]
nudC (KZJ41_18010): NAD+ diphosphatase [K03426; EC 3.6.1.22]
KZJ41_03110: catalase [K03781; EC 1.11.1.6]
KZJ41_21490: catalase [K03781; EC 1.11.1.6]
